997_or_mb1_mdr_rdr_dp_mb2_lib_bz_fix (JorgeAEP/JorgeEspejel_MasterThesis): Murein Biosynthesis
Organism: an organism or community that the file does not name
15 reactions and 17 genes.
The model file names no subsystems; reactions are grouped by the subsystem or pathway that their identifiers have in BiGG, VMH, KEGG or MetaCyc, so a group may be only a fragment of its pathway.

1. Murein polymerizing transglycosylase (MPTG)
   2 Undecaprenyl-diphospho-N-acetylmuramoyl-(N-acetylglucosamine)-L-ala-D-glu-meso-2,6-diaminopimeloyl-D-ala-D-ala [cytosol] => 2 H+ [cytosol] + Two linked disacharide pentapeptide murein units (uncrosslinked, middle of chain) [periplasm] + 2 Undecaprenyl diphosphate [cytosol]
   Genes: HOBPFJ_00268 or HOBPFJ_03792 or (HOBPFJ_00268 and HOBPFJ_03059) or (HOBPFJ_00268 and HOBPFJ_03792) or (HOBPFJ_00268 and HOBPFJ_03059 and HOBPFJ_03792) or (HOBPFJ_02878 and HOBPFJ_04559 and HOBPFJ_04740) or (HOBPFJ_03451 and HOBPFJ_04559 and HOBPFJ_04740) or (HOBPFJ_03792 and HOBPFJ_04559 and HOBPFJ_04740) or (HOBPFJ_04201 and HOBPFJ_04559 and HOBPFJ_04740)
   MetaNetX MNXR143249

2. Murein crosslinking transpeptidase 1A:(A2pm->D-ala) (periplasm) (MCTP1App)
   Two linked disacharide pentapeptide murein units (uncrosslinked, middle of chain) => D-Alanine + Two disacharide linked murein units, pentapeptide crosslinked tetrapeptide (A2pm->D-ala) (middle of chain)  (periplasm)
   Genes: HOBPFJ_00261 or HOBPFJ_02878 or HOBPFJ_03060 or HOBPFJ_04201 or HOBPFJ_04735
   MetaNetX MNXR101426

3. Murein D,D-carboxypeptidase (murein5px4p) (periplasm) (MDDCP1pp), EC 3.4.16.4
   H2O + Two disacharide linked murein units, pentapeptide crosslinked tetrapeptide (A2pm->D-ala) (middle of chain) => D-Alanine + Two disacharide linked murein units, tetrapeptide corsslinked tetrapeptide (A2pm->D-ala) (middle of chain)  (periplasm)
   Genes: HOBPFJ_01299 or HOBPFJ_02276 or HOBPFJ_03056 or HOBPFJ_04814
   MetaNetX MNXR143206

4. Murein L,D-carboxypeptidase (murein5px4p) (periplasm) (MLDCP1App), EC 3.4.17.13
   H2O + Two disacharide linked murein units, pentapeptide crosslinked tetrapeptide (A2pm->D-ala) (middle of chain) => D-Alanyl-D-alanine + Two disacharide linked murein units, tripeptide crosslinked tetrapeptide (A2pm->D-ala) (middle of chain)  (periplasm)
   Genes: HOBPFJ_00582 or HOBPFJ_05461
   MetaNetX MNXR143237

5. Murein crosslinking transpeptidase 1B:(A2pm->A2pm) (periplasm) (MCTP1Bpp)
   Two linked disacharide pentapeptide murein units (uncrosslinked, middle of chain) => D-Alanyl-D-alanine + Two disacharide linked murein units, pentapeptide corsslinked tripeptide (A2pm->A2pm) (middle of chain)  (periplasm)
   Genes: HOBPFJ_00582 or HOBPFJ_02878 or HOBPFJ_04201
   MetaNetX MNXR143204

6. Murein L,D-carboxypeptidase (murein5px3p) (periplasm) (MLDCP3App), EC 3.4.17.13
   H2O + Two disacharide linked murein units, pentapeptide corsslinked tripeptide (A2pm->A2pm) (middle of chain) => D-Alanyl-D-alanine + Two disacharide linked murein units, tripeptide crosslinked tripeptide (A2pm->A2pm) (middle of chain)  (periplasm)
   Genes: HOBPFJ_00582 or HOBPFJ_05461
   MetaNetX MNXR143241

7. Murein D,D-carboxypeptidase (murein5p5p) (periplasm) (MDDCP3pp), EC 3.4.16.4
   H2O + Two linked disacharide pentapeptide murein units (uncrosslinked, middle of chain) => D-Alanine + Two linked disacharide pentapeptide and tetrapeptide murein units (uncrosslinked, middle of chain)  (periplasm)
   Genes: HOBPFJ_01299 or HOBPFJ_02276 or HOBPFJ_03056 or HOBPFJ_04814
   MetaNetX MNXR101431

8. Murein D,D-carboxypeptidase (murein5p4p) (periplasm) (MDDCP4pp), EC 3.4.16.4
   H2O + Two linked disacharide pentapeptide and tetrapeptide murein units (uncrosslinked, middle of chain) => D-Alanine + Two linked disacharide tetrapeptide murein units (uncrosslinked, middle of chain)  (periplasm)
   Genes: HOBPFJ_01299 or HOBPFJ_02276 or HOBPFJ_03056 or HOBPFJ_04814
   MetaNetX MNXR143208

9. Murein L,D-carboxypeptidase (murein4p4p) (periplasm) (MLDCP1Bpp), EC 3.4.17.13
   H2O + Two linked disacharide tetrapeptide murein units (uncrosslinked, middle of chain) => D-Alanine + Two linked disacharide tetrapeptide and tripeptide murein units (uncrosslinked, middle of chain)  (periplasm)
   Genes: HOBPFJ_00582 or HOBPFJ_05461
   MetaNetX MNXR143238

10. Murein L,D-carboxypeptidase (murein4p3p) (periplasm) (MLDCP2Bpp), EC 3.4.17.13
   H2O + Two linked disacharide tetrapeptide and tripeptide murein units (uncrosslinked, middle of chain) => D-Alanine + Two linked disacharide tripeptide murein units (uncrosslinked, middle of chain)  (periplasm)
   Genes: HOBPFJ_00582 or HOBPFJ_05461
   MetaNetX MNXR143240

11. Murein L,D-carboxypeptidase (murein5p5p) (periplasm) (MLDCP2App), EC 3.4.17.13
   H2O + Two linked disacharide pentapeptide murein units (uncrosslinked, middle of chain) => D-Alanyl-D-alanine + Two linked disacharide pentapeptide and tripeptide murein units (uncrosslinked, middle of chain)  (periplasm)
   Genes: HOBPFJ_00582 or HOBPFJ_05461
   MetaNetX MNXR143239

12. Murein D,D-carboxypeptidase (murein5p3p) (periplasm) (MDDCP5pp), EC 3.4.16.4
   H2O + Two linked disacharide pentapeptide and tripeptide murein units (uncrosslinked, middle of chain) => D-Alanine + Two linked disacharide tetrapeptide and tripeptide murein units (uncrosslinked, middle of chain)  (periplasm)
   Genes: HOBPFJ_01299 or HOBPFJ_02276 or HOBPFJ_03056 or HOBPFJ_04814
   MetaNetX MNXR143209

13. Murein polymerizing transglycosylase 2 (three linked units) (MPTG2)
   Two linked disacharide pentapeptide murein units (uncrosslinked, middle of chain) [periplasm] + Undecaprenyl-diphospho-N-acetylmuramoyl-(N-acetylglucosamine)-L-ala-D-glu-meso-2,6-diaminopimeloyl-D-ala-D-ala [cytosol] => H+ [cytosol] + Three linked disacharide pentapeptide murein units (uncrosslinked, middle of chain) [periplasm] + Undecaprenyl diphosphate [cytosol]
   Genes: HOBPFJ_00268 or HOBPFJ_03792 or (HOBPFJ_00268 and HOBPFJ_03059) or (HOBPFJ_00268 and HOBPFJ_03792) or (HOBPFJ_00268 and HOBPFJ_03059 and HOBPFJ_03792) or (HOBPFJ_02878 and HOBPFJ_04559 and HOBPFJ_04740) or (HOBPFJ_03451 and HOBPFJ_04559 and HOBPFJ_04740) or (HOBPFJ_03792 and HOBPFJ_04559 and HOBPFJ_04740) or (HOBPFJ_04201 and HOBPFJ_04559 and HOBPFJ_04740)
   MetaNetX MNXR143250

14. Murein crosslinking transpeptidase 1A:(A2pm->D-ala) (periplasm) (MCTP2App)
   Three linked disacharide pentapeptide murein units (uncrosslinked, middle of chain) => 2 D-Alanine + Three disacharide linked murein units (pentapeptide crosslinked tetrapeptide (A2pm->D-ala) tetrapeptide corsslinked tetrapeptide (A2pm->D-ala)) (middle of chain)  (periplasm)
   Genes: HOBPFJ_00261 or HOBPFJ_02878 or HOBPFJ_04201 or HOBPFJ_04735
   MetaNetX MNXR143205

15. Murein D,D-carboxypeptidase (murein5px4px4p) (periplasm) (MDDCP2pp), EC 3.4.16.4
   H2O + Three disacharide linked murein units (pentapeptide crosslinked tetrapeptide (A2pm->D-ala) tetrapeptide corsslinked tetrapeptide (A2pm->D-ala)) (middle of chain) => D-Alanine + Three disacharide linked murein units (tetrapeptide crosslinked tetrapeptide (A2pm->D-ala) & tetrapeptide corsslinked tetrapeptide (A2pm->D-ala)) (middle of chain)  (periplasm)
   Genes: HOBPFJ_01299 or HOBPFJ_02276 or HOBPFJ_03056 or HOBPFJ_04814
   MetaNetX MNXR143207